One subsystem of Path2Models BMID000000141544, a genome-scale metabolic model of Enterobacter sp. (strain 638): 3 reactions and 4 genes.
The model assigns no subsystems; reactions are grouped by the KEGG pathway of their KEGG reaction, so a group may be only a fragment of its pathway. Arrows are two-way because the pipeline did not curate directions.

- H2O + 2-hydroxylamino-4,6-dinitrotoluene + 2 NAD(+) <-> 2 H(+) + 2 NADH(2-) + 2,4,6-trinitrotoluene in the intracellular. R08042 (EC 1.-.-.-), encoded by Ent638_1074 or Ent638_1365 or Ent638_1796 or Ent638_2277.
- 2 H(+) + 2 NADH(2-) + 2,4,6-trinitrotoluene <-> 4-hydroxylamino-2,6-dinitrotoluene + H2O + 2 NAD(+) in the intracellular. R08017 (EC 1.-.-.-), encoded by Ent638_1074 or Ent638_1365 or Ent638_1796 or Ent638_2277.
- 2 H(+) + 2,4,6-trinitrotoluene + 2 NADPH <-> 4-hydroxylamino-2,6-dinitrotoluene + H2O + 2 NADP(+) in the intracellular. R08014 (EC 1.-.-.-, 1.7.1.-), encoded by Ent638_1074 or Ent638_1365 or Ent638_1796 or Ent638_2277.

Subsystem: Nitrotoluene degradation